A KEGG organism pathway
Organism: Micromonospora sp. B006 (Prokaryotes > Bacteria > Actinomycetota > Micromonospora)
Derived from the reference map by orthology, which does not show that the pathway is active here.

[Interactions and regulation (reference wiring, genes placed by orthology)]
- Orthophosphate is linked to the complex of MicB006_1774 [pstB] + MicB006_1773 [pstA] + MicB006_1772 [pstC] + MicB006_1771 [pstS] (relation type not given).
- Teichoic acid is linked to the complex of MicB006_5139 [tagH] + MicB006_5140 [tagG] (relation type not given).
- Taurine is linked to the complex of MicB006_4859 [tauB] + MicB006_4861 [tauC] + MicB006_4860 [tauA] (relation type not given).
- Alkanesulfonate is linked to the complex of MicB006_2643 [ssuB]/MicB006_4313 [ssuB] + MicB006_2642 [ssuC]/MicB006_4314 [ssuC] + MicB006_2641 [ssuA]/MicB006_4312 [ssuA] (relation type not given).
- Hemine is linked to the complex of MicB006_2842 [hrtA] + MicB006_2841 [hrtB] (relation type not given).
- Oleandomycin is linked to the complex of MicB006_3771 [oleC4] + MicB006_3772 [oleC5] (relation type not given).
- Spermidine/Putrescine is linked to the complex of MicB006_1011 [potA] + MicB006_1012 [potB] + MicB006_1013 [potC] + MicB006_1010 [potD] (relation type not given).
- Fe3+ is linked to the complex of MicB006_2866 [afuC] + MicB006_2865 [afuB] + MicB006_2867 [afuA] (relation type not given).
- Molybdate is linked to the complex of MicB006_2674 [modC] + MicB006_2675 [modB] + MicB006_2676 [modA] (relation type not given).
- L-Glutamate is linked to the complex of MicB006_1570 [gluA] + MicB006_1567 [gluD] + MicB006_1568 [gluC] + MicB006_1569 [gluB] (relation type not given).
- Maltose/Maltodextrin is linked to MicB006_1850 [msmX]/MicB006_0544 [msmX]/MicB006_3172 [msmX] (relation type not given).
- Betaine/Choline/L-Proline is linked to the complex of MicB006_1912 [opuA] + MicB006_1910 [opuBD]/MicB006_1911 [opuBD] + MicB006_1909 [opuC] (relation type not given).
- Galactose oligosaccharide/Cyclomaltodextrin/Maltodextrin is linked to the complex of MicB006_1850 [msmX]/MicB006_0544 [msmX]/MicB006_3172 [msmX] + MicB006_0807 [ganQ] + MicB006_0806 [ganP] + MicB006_0805 [cycB] (relation type not given).
- L-Valine/L-Leucine/L-Isoleucine is linked to the complex of MicB006_2628 [livF]/MicB006_4611 [livF]/MicB006_3379 [livF] + MicB006_2629 [livG]/MicB006_4612 [livG]/MicB006_3380 [livG] + MicB006_2626 [livM]/MicB006_4609 [livM]/MicB006_3381 [livM] + MicB006_2627 [livH]/MicB006_4610 [livH]/MicB006_3382 [livH] + MicB006_4486 [livK] group (MicB006_4486 [livK], MicB006_6242 [livK], MicB006_4613 [livK], MicB006_0828 [livK], MicB006_3383 [livK], MicB006_0224 [livK], MicB006_2625 [livK]) (relation type not given).
- Melibiose/Raffinose/Isomaltotriose is linked to the complex of MicB006_1850 [msmX]/MicB006_0544 [msmX]/MicB006_3172 [msmX] + MicB006_2693 [msmG] + MicB006_2694 [msmF] + MicB006_2695 [msmE] (relation type not given).
- Mannitol/D-Sorbitol is linked to MicB006_1850 [msmX]/MicB006_0544 [msmX]/MicB006_3172 [msmX] (relation type not given).
- Urea is linked to the complex of MicB006_3016 [urtE] + MicB006_3017 [urtD] + MicB006_3018 [urtC] + MicB006_3019 [urtB] + MicB006_3020 [urtA]/MicB006_3021 [urtA] (relation type not given).
- Sucrose/Maltose/alpha,alpha-Trehalose is linked to the complex of MicB006_4058 [aglE] + MicB006_1850 [msmX]/MicB006_0544 [msmX]/MicB006_3172 [msmX] + MicB006_4060 [aglG] + MicB006_4059 [aglF] (relation type not given).
- Aldotetraouronic acid is linked to the complex of MicB006_2663 [lplC]/MicB006_2995 [lplC] + MicB006_2664 [lplB]/MicB006_2994 [lplB] + MicB006_2665 [lplA]/MicB006_2996 [lplA] (relation type not given).
- Oligopeptide is linked to the complex of MicB006_4397 [oppF]/MicB006_4413 [oppF]/MicB006_2831 [oppF] + MicB006_4396 [oppD]/MicB006_4414 [oppD]/MicB006_2832 [oppD] + MicB006_4395 [oppC]/MicB006_4415 [oppC] + MicB006_4394 [oppB]/MicB006_4416 [oppB] + MicB006_4393 [oppA]/MicB006_4417 [oppA] (relation type not given).
- alpha,alpha-Trehalose/Maltose is linked to the complex of MicB006_3173 [thuG] + MicB006_3174 [thuF] + MicB006_3175 [thuE] (relation type not given).
- N-Acetyl-D-glucosamine is linked to the complex of MicB006_3196 [ngcG]/MicB006_3203 [ngcG] + MicB006_3197 [ngcF]/MicB006_3204 [ngcF] + MicB006_3198 [ngcE]/MicB006_3205 [ngcE] (relation type not given).
- Cellobiose is linked to the complex of MicB006_1850 [msmX]/MicB006_0544 [msmX]/MicB006_3172 [msmX] + MicB006_1737 [cebG] group (MicB006_1737 [cebG], MicB006_3093 [cebG], MicB006_1310 [cebG], MicB006_2986 [cebG], MicB006_1691 [cebG]) + MicB006_1736 [cebF] group (MicB006_1736 [cebF], MicB006_3092 [cebF], MicB006_1309 [cebF], MicB006_2987 [cebF], MicB006_1690 [cebF]) + MicB006_1735 [cebE] group (MicB006_1735 [cebE], MicB006_3091 [cebE], MicB006_1308 [cebE], MicB006_2988 [cebE], MicB006_1689 [cebE]) (relation type not given).
- alpha-1,5-L-Arabinobiose/alpha-1,5-L-Arabinotriose/alpha-1,5-L-Arabinotetraose is linked to MicB006_1850 [msmX]/MicB006_0544 [msmX]/MicB006_3172 [msmX] (relation type not given).
- Chitobiose is linked to the complex of MicB006_3878 [dasC] + MicB006_3879 [dasB] + MicB006_3880 [dasA] + MicB006_1850 [msmX]/MicB006_0544 [msmX]/MicB006_3172 [msmX] (relation type not given).
- Coelichelin/Fe-enterobactin is linked to the complex of MicB006_5228 [fagD]/MicB006_4901 [fagD] + MicB006_4899 [fepD]/MicB006_5225 [fepD] + MicB006_4897 [fepC]/MicB006_5227 [fepC] + MicB006_4898 [fepG]/MicB006_5226 [fepG] (relation type not given).
- Fe(III)hydroxamate is linked to the complex of MicB006_2759 [fhuD] + MicB006_2758 [fhuB] + MicB006_2760 [fhuC] (relation type not given).
- D-Glucose/D-Mannose is linked to MicB006_1850 [msmX]/MicB006_0544 [msmX]/MicB006_3172 [msmX] (relation type not given).
- Adenosine/Inosine/Uridine is linked to the complex of MicB006_0810 [bmpA] + MicB006_0813 [nupC] + MicB006_0811 [nupA] + MicB006_0812 [nupB] (relation type not given).
- Zinc cation is linked to the complex of MicB006_3843 [znuC] + MicB006_3844 [znuB] + MicB006_3842 [znuA] (relation type not given).
- D-Xylose is linked to the complex of MicB006_4443 [xylG] + MicB006_4444 [xylH] + MicB006_4442 [xylF] (relation type not given).
- AI-2/D-Ribose/D-Xylose is linked to the complex of MicB006_3808 [rbsA]/MicB006_5003 [rbsA] + MicB006_3807 [rbsC]/MicB006_4982 [rbsC]/MicB006_5004 [rbsC] + MicB006_3806 [rbsB]/MicB006_4979 [rbsB]/MicB006_5005 [rbsB] (relation type not given).
- D-Galactofuranose is linked to the complex of MicB006_2777 [ytfQ] + MicB006_2776 [ytfR] + MicB006_2774 [ytfT]/MicB006_2775 [ytfT] (relation type not given).
- Cobalt ion is linked to the complex of MicB006_1221 [cbiQ] + MicB006_1220 [cbiM] + MicB006_1222 [cbiO] (relation type not given).
- Nickel is linked to the complex of MicB006_1221 [cbiQ] + MicB006_1220 [cbiM] + MicB006_1222 [cbiO] (relation type not given).
- Biotin is linked to MicB006_3853 [ecfT] (relation type not given).

[Genes]
- MicB006_4860: taurine-binding periplasmic protein TauA [K15551]
- MicB006_4861: alkanesulfonates transport system permease protein [K15552]
- MicB006_4859: ABC-type nitrate/sulfonate/bicarbonate transport system ATPase component [K10831; EC 7.6.2.7]
- MicB006_2641: hypothetical protein [K15553]
- MicB006_4312: ABC-type probable sulfate transporter periplasmic binding protein [K15553]
- MicB006_2642: hypothetical protein [K15554]
- MicB006_4314: ABC-type probable sulfate transporter permease protein [K15554]
- MicB006_2643: alkanesulfonates ABC transporter ATP-binding protein/sulfonate ABC transporter [K15555; EC 7.6.2.14]
- MicB006_4313: ABC-type probable sulfate transporter ATPase component [K15555; EC 7.6.2.14]
- MicB006_2676: molybdenum ABC transporter [K02020]
- MicB006_2675: molybdenum transport system permease protein ModB [K02018]
- MicB006_2674: molybdenum transport ATP-binding protein ModC [K02017; EC 7.3.2.5]
- MicB006_2867: iron ABC transporter substrate-binding protein [K02012]
- MicB006_2865: ferric iron ABC transporter [K02011]
- MicB006_2866: putrescine transport ATP-binding protein PotA [K02010; EC 7.2.2.7]
- MicB006_1010: putrescine ABC transporter putrescine-binding protein PotF [K11069]
- MicB006_1013: putrescine transport system permease protein PotI [K11070]
- MicB006_1012: putrescine transport system permease protein PotH [K11071]
- MicB006_1011: putrescine transport ATP-binding protein PotG [K11072; EC 7.6.2.11]
- MicB006_1909: L-proline glycine betaine binding ABC transporter protein proX [K05845]
- MicB006_1910: glycine betaine ABC transport system permease protein [K05846]
- MicB006_1911: L-proline glycine betaine ABC transport system permease protein ProW [K05846]
- MicB006_1912: L-proline glycine betaine ABC transport system permease protein ProV [K05847; EC 7.6.2.9]
- MicB006_1850: glycerol-3-phosphate ABC transporter [K10112; EC 7.5.2.-]
- MicB006_0544: maltose/maltodextrin transport ATP-binding protein MalK [K10112; EC 7.5.2.-]
- MicB006_3172: SN-glycerol-3-phosphate transport ATP-binding protein UgpC [K10112; EC 7.5.2.-]
- MicB006_0805: maltose/maltodextrin ABC transporter substrate binding periplasmic protein MalE [K15770]
- MicB006_0806: maltose/maltodextrin ABC transporter permease protein MalF [K15771]
- MicB006_0807: maltose/maltodextrin ABC transporter permease protein MalG [K15772]
- MicB006_2695: ABC transport system sugar-binding protein [K10117]
- MicB006_2694: putative sugar ABC transporter permease component [K10118]
- MicB006_2693: putative sugar ABC transporter permease component [K10119]
- MicB006_4058: alpha-glucosides-binding periplasmic protein AglE precursor [K10232]
- MicB006_4059: ABC alpha-glucoside transporter inner membrane subunit AglF [K10233]
- MicB006_4060: alpha-glucoside transport system permease protein AglG [K10234]
- MicB006_2665: extracellular solute-binding protein family 1 [K17318]
- MicB006_2996: xylose ABC transporter substrate-binding component [K17318]
- MicB006_2664: putative transport system integral membrane protein [K17319]
- MicB006_2994: multiple sugar ABC transport permease protein [K17319]
- MicB006_2663: alpha-xyloside ABC transporter permease component [K17320]
- MicB006_2995: ABC transporter permease protein [K17320]
- MicB006_3175: maltose/maltodextrin ABC transporter substrate binding periplasmic protein MalE [K10236]
- MicB006_3174: ABC sugar transporter permease component [K10237]
- MicB006_3173: ABC sugar transporter permease component [K10238]
- MicB006_3198: ABC transporter [K10200]
- MicB006_3205: ABC transporter solute-binding protein [K10200]
- MicB006_3197: ABC transporter [K10201]
- MicB006_3204: hypothetical protein [K10201]
- MicB006_3196: multiple sugar ABC transporter membrane-spanning permease protein MsmG [K10202]
- MicB006_3203: multiple sugar ABC transporter membrane-spanning permease protein MsmG [K10202]
- MicB006_1735: putative sugar binding secreted protein [K10240]
- MicB006_3091: putative sugar binding secreted protein [K10240]
- MicB006_1308: putative sugar binding secreted protein [K10240]
- MicB006_2988: putative sugar binding secreted protein [K10240]
- MicB006_1689: putative sugar binding secreted protein [K10240]
- MicB006_1736: binding-protein-dependent transport systems inner membrane component [K10241]
- MicB006_3092: multiple sugar transport system permease protein [K10241]
- MicB006_1309: multiple sugar transport system permease protein [K10241]
- MicB006_2987: multiple sugar transport system permease protein [K10241]
- MicB006_1690: binding-protein-dependent transport systems inner membrane component [K10241]
- MicB006_1737: N-Acetyl-D-glucosamine ABC transport system permease protein 1 [K10242]
- MicB006_3093: N-acetyl-D-glucosamine ABC transport system permease protein 1 [K10242]
- MicB006_1310: N-Acetyl-D-glucosamine ABC transport system permease protein 1 [K10242]
- MicB006_2986: sugar transport system [K10242]
- MicB006_1691: sugar transport system [K10242]
- MicB006_3880: sugar ABC transporter sugar-binding protein [K17329]
- MicB006_3879: hypothetical protein [K17330]
- MicB006_3878: maltose/maltodextrin ABC transporter permease protein MalG [K17331]
- MicB006_2783: L-arabinose-binding periplasmic protein precursor AraF [K10546]
- MicB006_2781: L-arabinose transport system permease protein [K10547]
- MicB006_2782: L-arabinose transport ATP-binding protein AraG [K10548; EC 7.5.2.-]
- MicB006_0810: nucleoside ABC transporter [K07335]
- MicB006_0812: ABC transporter permease protein [K23535]
- MicB006_0813: nucleoside ABC transporter permease protein 2 [K23536]
- MicB006_0811: ABC transporter ATP-binding protein [K23537]
- MicB006_3806: putative secreted solute binding protein [K10439]
- MicB006_4979: hypothetical protein [K10439]
- MicB006_5005: binding protein/LacI transcriptional regulator [K10439]
- MicB006_3807: thiamine ABC transporter transmembrane component [K10440]
- MicB006_4982: inositol transport system permease protein [K10440]
- MicB006_5004: ribose ABC transport system permease protein RbsC [K10440]
- MicB006_3808: ribose ABC transport system ATP-binding protein RbsA [K10441; EC 7.5.2.7]
- MicB006_5003: ribose ABC transport system ATP-binding protein RbsA [K10441; EC 7.5.2.7]
- MicB006_2777: putative sugar ABC transport system periplasmic binding protein YtfQ precursor [K23508]
- MicB006_2774: ribose ABC transport system permease protein RbsC [K23509]
- MicB006_2775: putative sugar ABC transport system permease protein YtfT [K23509]
- MicB006_2776: L-arabinose transport ATP-binding protein AraG [K10820; EC 7.5.2.9]
- MicB006_4442: xylose ABC transporter periplasmic xylose-binding protein XylF [K10543]
- MicB006_4444: xylose ABC transporter permease protein XylH [K10544]
- MicB006_4443: D-xylose transport ATP-binding protein XylG [K10545; EC 7.5.2.10]
- MicB006_1771: phosphate ABC transporter periplasmic phosphate-binding protein PstS [K02040]
- MicB006_1772: phosphate transport system permease protein PstC [K02037]
- MicB006_1773: phosphate transport system permease protein PstA [K02038]
- MicB006_1774: phosphate transport ATP-binding protein PstB [K02036; EC 7.3.2.1]
- MicB006_1569: glutamate-binding protein of ABC transporter system [K10005]
- MicB006_1568: polar amino acid ABC transporter inner membrane subunit [K10006]
- MicB006_1567: ABC-type amino acid transport system permease component [K10007]
- MicB006_1570: ABC-type polar amino acid transport system ATPase component [K10008; EC 7.4.2.1]
- MicB006_4486: branched-chain amino acid ABC transporter [K01999]
- MicB006_6242: benzoate transport extracellular ligand-binding receptor [K01999]
- MicB006_4613: ABC branched-chain amino acid transporter substrate-binding protein [K01999]
- MicB006_0828: hypothetical protein [K01999]
- MicB006_3383: branched-chain amino acid ABC transporter [K01999]
- MicB006_0224: branched-chain amino acid ABC transporter [K01999]
- MicB006_2625: hypothetical protein [K01999]
- MicB006_2627: high-affinity branched-chain amino acid transport system permease protein LivH [K01997]
- MicB006_4610: branched-chain amino acid ABC transporter permease protein [K01997]
- MicB006_3382: high-affinity branched-chain amino acid transport system permease protein LivH [K01997]
- MicB006_2626: ABC transporter permease protein [K01998]
- MicB006_4609: branched-chain amino acid transport system permease protein LivM [K01998]
- MicB006_3381: branched-chain amino acid transport system permease protein LivM [K01998]
- MicB006_2629: branched-chain amino acid transport ATP-binding protein LivG [K01995]
- MicB006_4612: branched-chain amino acid transport ATP-binding protein LivG [K01995]
- MicB006_3380: branched-chain amino acid transport ATP-binding protein LivG [K01995]
- MicB006_2628: branched-chain amino acid transport ATP-binding protein LivF [K01996]
- MicB006_4611: ABC-type branched-chain amino acid transport systems ATPase component [K01996]
- MicB006_3379: branched-chain amino acid transport ATP-binding protein LivF [K01996]
- MicB006_3020: urea ABC transporter urea binding protein [K11959]
- MicB006_3021: putative nitrile hydratase regulator [K11959]
- MicB006_3019: urea ABC transporter permease protein UrtB [K11960]
- MicB006_3018: urea ABC transporter permease protein UrtC [K11961]
- MicB006_3017: urea ABC transporter ATPase protein UrtD [K11962]
- MicB006_3016: urea ABC transporter ATPase protein UrtE [K11963]
- MicB006_4393: oligopeptide ABC transporter periplasmic oligopeptide-binding protein OppA [K15580]
- MicB006_4417: oligopeptide ABC transporter periplasmic oligopeptide-binding protein OppA [K15580]
- MicB006_4394: dipeptide transport system permease protein DppB [K15581]
- MicB006_4416: oligopeptide transport system permease protein OppB [K15581]
- MicB006_4395: oligopeptide transport system permease protein OppC [K15582]
- MicB006_4415: ABC peptide transporter permease component [K15582]
- MicB006_4396: oligopeptide transport ATP-binding protein OppD [K15583]
- MicB006_4414: oligopeptide transport ATP-binding protein OppD [K15583]
- MicB006_2832: oligopeptide transport ATP-binding protein OppD [K15583]
- MicB006_4397: oligopeptide transport ATP-binding protein OppF [K10823]
- MicB006_4413: oligopeptide transport ATP-binding protein OppF [K10823]
- MicB006_2831: oligopeptide transport ATP-binding protein OppF [K10823]
- MicB006_5228: periplasmic binding protein [K25286]
- MicB006_4901: ABC Fe(3+) transporter substrate binding component [K25286]
- MicB006_4899: ABC-type Fe3+-siderophore transport system permease component [K23186]
- MicB006_5225: ABC-type Fe3+-siderophore transport system permease component [K23186]
- MicB006_4898: ABC-type Fe3+-siderophore transport system permease 2 component [K23187]
- MicB006_5226: ABC-type Fe3+-siderophore transport system permease 2 component [K23187]
- MicB006_4897: ABC-type Fe3+-siderophore transport system ATPase component [K23188; EC 7.2.2.17, 7.2.2.-]
- MicB006_5227: ABC-type Fe3+-siderophore transport system ATPase component [K23188; EC 7.2.2.17, 7.2.2.-]
- MicB006_2759: ferric hydroxamate ABC transporter FhuD [K23227]
- MicB006_2758: ferric hydroxamate ABC transporter FhuD [K23228]
- MicB006_2760: ferrichrome transport ATP-binding protein FhuC [K10829; EC 7.2.2.16]
- MicB006_3842: zinc ABC transporter periplasmic-binding protein ZnuA [K09815]
- MicB006_3844: zinc ABC transporter inner membrane permease protein ZnuB [K09816]
- MicB006_3843: zinc ABC transporter ATP-binding protein ZnuC [K09817; EC 7.2.2.20]
- MicB006_1220: cobalamin biosynthesis protein CbiM [K02007]
- MicB006_1221: transmembrane component NikQ of energizing module of nickel ECF transporter [K02008]
- MicB006_1222: ATPase component NikO of energizing module of nickel ECF transporter [K02006]
- MicB006_3853: energy-coupling factor transporter transmembrane protein EcfT [K16785]
- MicB006_5140: O-antigen export system permease protein [K09692]
- MicB006_5139: teichoic acid export ATP-binding protein TagH [K09693; EC 7.5.2.4]
- MicB006_2841: putative ABC transport system permease protein [K09813]
- MicB006_2842: putative ABC transport system ATP-binding protein [K09814; EC 7.6.2.-]
- MicB006_3772: ABC daunorubicin resistance transporter transmembrane permease component [K18233]
- MicB006_3771: ABC transporter ATP-binding component [K18232]
- MicB006_1069: cell division protein FtsX [K09811]
- MicB006_2010: cell division protein FtsX [K09811]
- MicB006_1068: cell division transporter FtsE [K09812]
- MicB006_0862: lipid A export ATP-binding/permease protein MsbA [K18887]
- MicB006_0861: lipid A export ATP-binding/permease protein MsbA [K18888]
- MicB006_0833: transport ATP-binding protein CydC [K16012]
- MicB006_0834: transport ATP-binding protein CydD [K16013]
- MicB006_3695: putative ABC transporter permease protein [K18230]

This pathway is ABC transporters - Micromonospora sp. B006.
KEGG pathway micb02010
Class: Environmental Information Processing > Membrane transport

The ATP-binding cassette (ABC) transporters form one of the largest known protein families, and are widespread in bacteria, archaea, and eukaryotes. They couple ATP hydrolysis to active transport of a wide variety of substrates such as ions, sugars, lipids, sterols, peptides, proteins, and drugs. The structure of a prokaryotic ABC transporter usually consists of three components; typically two integral membrane proteins each having six transmembrane segments, two peripheral proteins that bind and hydrolyze ATP, and a periplasmic (or lipoprotein) substrate-binding protein. Many of the genes for the three components form operons as in fact observed in many bacterial and archaeal genomes. On the other hand, in a typical eukaryotic ABC transporter, the membrane spanning protein and the ATP-binding protein are fused, forming a multi-domain protein with the membrane-spanning domain (MSD) and the nucleotide-binding domain (NBD).
